Lactobacillus coleohominis 101-4-CHN (Tjmoutinho/Lactobacillus): Glycerolipid metabolism
Organism: Limosilactobacillus coleohominis
3 reactions and 7 genes.
The model file names no subsystems; reactions are grouped by the subsystem or pathway that their identifiers have in BiGG, VMH, KEGG or MetaCyc, so a group may be only a fragment of its pathway.

1. ATP:glycerol 3-phosphotransferase, EC 2.7.1.30
   ATP + Glycerol ⇌ ADP + H+ + Glycerol-3-phosphate  (cytosol)
   Genes: 575594_._3_._peg_._331

2. Glycerol:NAD+ oxidoreductase, EC 1.1.1.-, 1.1.1.1, 1.1.1.21
   NAD + Glycerol ⇌ NADH + H+ + D-Glyceraldehyde  (cytosol)
   Genes: 575594_._3_._peg_._1211 or 575594_._3_._peg_._1390 or 575594_._3_._peg_._1391 or 575594_._3_._peg_._761 or 575594_._3_._peg_._815

3. propane-1,3-diol:NAD+ 1-oxidoreductase, EC 1.1.1.202
   NAD + 1,3-Propanediol ⇌ NADH + H+ + 3-Hydroxypropanal  (cytosol)
   Genes: 575594_._3_._peg_._1577 or 575594_._3_._peg_._1577

Genes: 575594_._3_._peg_._331, 575594_._3_._peg_._1211, 575594_._3_._peg_._1390, 575594_._3_._peg_._1391, 575594_._3_._peg_._761, 575594_._3_._peg_._815, 575594_._3_._peg_._1577